# Biosynthesis of cofactors - Methanosarcina thermophila TM-1
KEGG pathway mthr01240
Organism: Methanosarcina thermophila TM-1 (Prokaryotes > Archaea > Methanobacteriota > Methanosarcina)
Projected from a reference pathway through KEGG orthologs, so not all of it need apply to this organism.
Class: Pathway map

2-Oxocarboxylic acid chain extension, 2-oxoglutarate => 2-oxoadipate => 2-oxopimelate => 2-oxosuberate (module M00608, complete in this genome)
1) 2-Oxoglutarate + Acetyl-CoA => (R)-2-Hydroxybutane-1,2,4-tricarboxylate. Acetyl-CoA + H2O + 2-Oxoglutarate <=> (R)-2-Hydroxybutane-1,2,4-tricarboxylate + CoA (R00271, EC 2.3.3.14). Catalysed by methanogen homocitrate synthase: MSTHT_0432.
2) (R)-2-Hydroxybutane-1,2,4-tricarboxylate => (Z)-But-1-ene-1,2,4-tricarboxylate. (R)-2-Hydroxybutane-1,2,4-tricarboxylate <=> (Z)-But-1-ene-1,2,4-tricarboxylate + H2O (R03444, EC 4.2.1.114). Catalysed by methanogen homoaconitase large subunit: MSTHT_2523; methanogen homoaconitase small subunit: MSTHT_2374.
3) (Z)-But-1-ene-1,2,4-tricarboxylate => Homoisocitrate. Homoisocitrate <=> (Z)-But-1-ene-1,2,4-tricarboxylate + H2O (R04371, EC 4.2.1.114). Catalysed by methanogen homoaconitase large subunit: MSTHT_2523; methanogen homoaconitase small subunit: MSTHT_2374.
  Alternative to steps 2-3: (R)-2-Hydroxybutane-1,2,4-tricarboxylate <=> Homoisocitrate (R09720, EC 4.2.1.114). Catalysed by methanogen homoaconitase large subunit: MSTHT_2523; methanogen homoaconitase small subunit: MSTHT_2374.
4) Homoisocitrate => 2-Oxoadipate. Homoisocitrate + NAD+ <=> 2-Oxoadipate + CO2 + NADH + H+ (R01934, EC 1.1.1.87). Catalysed by methanogen homoisocitrate dehydrogenase: MSTHT_2378.
5) 2-Oxoadipate + Acetyl-CoA => (R)-(Homo)2-citrate. 2-Oxoadipate + Acetyl-CoA + H2O <=> (R)-(Homo)2-citrate + CoA (R08331, EC 2.3.3.-). Catalysed by methanogen homocitrate synthase: MSTHT_0432.
6) (R)-(Homo)2-citrate => cis-(Homo)2-aconitate. (R)-(Homo)2-citrate <=> cis-(Homo)2-aconitate + H2O (R10392, EC 4.2.1.114). Catalysed by methanogen homoaconitase large subunit: MSTHT_2523; methanogen homoaconitase small subunit: MSTHT_2374.
7) cis-(Homo)2-aconitate => (-)-threo-Iso(homo)2-citrate. cis-(Homo)2-aconitate + H2O <=> (-)-threo-Iso(homo)2-citrate (R10393, EC 4.2.1.114). Catalysed by methanogen homoaconitase large subunit: MSTHT_2523; methanogen homoaconitase small subunit: MSTHT_2374.
  Alternative to steps 6-7: (R)-(Homo)2-citrate <=> (-)-threo-Iso(homo)2-citrate (R10391, EC 4.2.1.114). Catalysed by methanogen homoaconitase large subunit: MSTHT_2523; methanogen homoaconitase small subunit: MSTHT_2374.
8) (-)-threo-Iso(homo)2-citrate => 2-Oxopimelate. (-)-threo-Iso(homo)2-citrate + NAD+ <=> 2-Oxopimelate + CO2 + NADH + H+ (R08214, EC 1.1.1.-). Catalysed by methanogen homoisocitrate dehydrogenase: MSTHT_2378.
9) 2-Oxopimelate + Acetyl-CoA => (R)-(Homo)3-citrate. 2-Oxopimelate + Acetyl-CoA + H2O <=> (R)-(Homo)3-citrate + CoA (R08332, EC 2.3.3.-). Catalysed by methanogen homocitrate synthase: MSTHT_0432.
10) (R)-(Homo)3-citrate => cis-(Homo)3-aconitate. (R)-(Homo)3-citrate <=> cis-(Homo)3-aconitate + H2O (R10395, EC 4.2.1.114). Catalysed by methanogen homoaconitase large subunit: MSTHT_2523; methanogen homoaconitase small subunit: MSTHT_2374.
11) cis-(Homo)3-aconitate => (-)-threo-Iso(homo)3-citrate. cis-(Homo)3-aconitate + H2O <=> (-)-threo-Iso(homo)3-citrate (R10396, EC 4.2.1.114). Catalysed by methanogen homoaconitase large subunit: MSTHT_2523; methanogen homoaconitase small subunit: MSTHT_2374.
  Alternative to steps 10-11: (R)-(Homo)3-citrate <=> (-)-threo-Iso(homo)3-citrate (R10394, EC 4.2.1.114). Catalysed by methanogen homoaconitase large subunit: MSTHT_2523; methanogen homoaconitase small subunit: MSTHT_2374.
12) (-)-threo-Iso(homo)3-citrate => 2-Oxosuberate. (-)-threo-Iso(homo)3-citrate + NAD+ <=> 2-Oxosuberate + CO2 + NADH + H+ (R08215, EC 1.1.1.-). Catalysed by methanogen homoisocitrate dehydrogenase: MSTHT_2378.

De novo pyrimidine biosynthesis, glutamine (+ PRPP) => UMP (module M00051, complete in this genome)
1) L-Glutamine => Carbamoyl phosphate. 2 ATP + L-Glutamine + HCO3- + H2O <=> 2 ADP + Orthophosphate + L-Glutamate + Carbamoyl phosphate (R00575, EC 6.3.5.5). Catalysed by carbamoyl-phosphate synthase large subunit: MSTHT_0387; carbamoyl-phosphate synthase small subunit: MSTHT_0386.
2) Carbamoyl phosphate => N-Carbamoyl-L-aspartate. Carbamoyl phosphate + L-Aspartate <=> Orthophosphate + N-Carbamoyl-L-aspartate (R01397, EC 2.1.3.2). Catalysed by aspartate carbamoyltransferase catalytic subunit: MSTHT_1665; aspartate carbamoyltransferase regulatory subunit: MSTHT_1666.
3) N-Carbamoyl-L-aspartate => (S)-Dihydroorotate. (S)-Dihydroorotate + H2O <=> N-Carbamoyl-L-aspartate (R01993, EC 3.5.2.3). Catalysed by dihydroorotase: MSTHT_1241.
4) (S)-Dihydroorotate => Orotate. (S)-Dihydroorotate + NAD+ <=> Orotate + H+ + NADH (R01869, EC 1.3.1.14). Catalysed by dihydroorotate dehydrogenase electron transfer subunit: MSTHT_2096; dihydroorotate dehydrogenase (NAD+) catalytic subunit: MSTHT_2095.
5) Orotate + 5-Phospho-alpha-D-ribose 1-diphosphate => Orotidine 5'-phosphate. Orotidine 5'-phosphate + Diphosphate <=> Orotate + 5-Phospho-alpha-D-ribose 1-diphosphate (R01870, EC 2.4.2.10). Catalysed by orotate phosphoribosyltransferase: MSTHT_0109.
6) Orotidine 5'-phosphate => UMP. Orotidine 5'-phosphate <=> UMP + CO2 (R00965, EC 4.1.1.23). Catalysed by orotidine-5'-phosphate decarboxylase: MSTHT_1325.

F420 biosynthesis, archaea (module M00378, complete in this genome)
1) 5-Amino-6-(1-D-ribitylamino)uracil => 5-Amino-5-(4-hydroxybenzyl)-6-(D-ribitylimino)-5,6-dihydrouracil. 5-Amino-6-(1-D-ribitylamino)uracil + L-Tyrosine + S-Adenosyl-L-methionine <=> 5-Amino-5-(4-hydroxybenzyl)-6-(D-ribitylimino)-5,6-dihydrouracil + Iminoglycine + L-Methionine + 5'-Deoxyadenosine (R12161, EC 2.5.1.147). Catalysed by 5-amino-6-(D-ribitylamino)uracil---L-tyrosine 4-hydroxyphenyl transferase: MSTHT_0213, MSTHT_0214.
2) 5-Amino-5-(4-hydroxybenzyl)-6-(D-ribitylimino)-5,6-dihydrouracil => 7,8-Didemethyl-8-hydroxy-5-deazariboflavin. 5-Amino-5-(4-hydroxybenzyl)-6-(D-ribitylimino)-5,6-dihydrouracil + S-Adenosyl-L-methionine <=> 7,8-Didemethyl-8-hydroxy-5-deazariboflavin + Ammonia + L-Methionine + 5'-Deoxyadenosine (R12162, EC 4.3.1.32). Catalysed by 7,8-didemethyl-8-hydroxy-5-deazariboflavin synthase: MSTHT_0212.
3) New starting compound: (2S)-2-Phospholactate => (2S)-Lactyl-2-diphospho-5'-guanosine. (2S)-2-Phospholactate + GTP <=> (2S)-Lactyl-2-diphospho-5'-guanosine + Diphosphate (R09397, EC 2.7.7.68). Catalysed by 2-phospho-L-lactate/phosphoenolpyruvate guanylyltransferase: MSTHT_0215.
4) (2S)-Lactyl-2-diphospho-5'-guanosine + 7,8-Didemethyl-8-hydroxy-5-deazariboflavin => Coenzyme F420-0. 7,8-Didemethyl-8-hydroxy-5-deazariboflavin + (2S)-Lactyl-2-diphospho-5'-guanosine <=> Coenzyme F420-0 + GMP (R09398, EC 2.7.8.28). Catalysed by LPPG:FO 2-phospho-L-lactate transferase: MSTHT_1404.
5) Coenzyme F420-0 => Coenzyme F420-1. Coenzyme F420-0 + GTP + L-Glutamate <=> Coenzyme F420-1 + GDP + Orthophosphate (R09399, EC 6.3.2.31). Catalysed by coenzyme F420-0:L-glutamate ligase / coenzyme F420-1:gamma-L-glutamate ligase: MSTHT_1917.
6) Coenzyme F420-1 => Coenzyme F420. Coenzyme F420-1 + GTP + L-Glutamate <=> Coenzyme F420 + GDP + Orthophosphate (R09400, EC 6.3.2.34). Catalysed by coenzyme F420-0:L-glutamate ligase / coenzyme F420-1:gamma-L-glutamate ligase: MSTHT_1917.

Methanofuran biosynthesis (module M00935, complete in this genome)
1) D-Glyceraldehyde 3-phosphate => (5-Formylfuran-3-yl)methyl phosphate. (5-Formylfuran-3-yl)methyl phosphate + Orthophosphate + 2 H2O <=> 2 D-Glyceraldehyde 3-phosphate (R10935, EC 4.2.3.153). Catalysed by (5-formylfuran-3-yl)methyl phosphate synthase: MSTHT_1717.
2) (5-Formylfuran-3-yl)methyl phosphate => [5-(Aminomethyl)furan-3-yl]methyl phosphate. (5-Formylfuran-3-yl)methyl phosphate + L-Alanine <=> [5-(Aminomethyl)furan-3-yl]methyl phosphate + Pyruvate (R11038, EC 2.6.1.108). Catalysed by (5-formylfuran-3-yl)methyl phosphate transaminase: MSTHT_2208.
3) [5-(Aminomethyl)furan-3-yl]methyl phosphate => [5-(Aminomethyl)furan-3-yl]methyl diphosphate. [5-(Aminomethyl)furan-3-yl]methyl phosphate + ATP <=> [5-(Aminomethyl)furan-3-yl]methyl diphosphate + ADP (R11039, EC 2.7.4.31). Catalysed by 5-(aminomethyl)-3-furanmethanol phosphate kinase: MSTHT_0227.
4) New starting compound: L-Tyrosine => Tyramine. L-Tyrosine <=> Tyramine + CO2 (R00736, EC 4.1.1.25). Catalysed by tyrosine decarboxylase / aspartate 1-decarboxylase: MSTHT_1822.
5) Tyramine => gamma-Glutamyltyramine. ATP + Tyramine + L-Glutamate <=> ADP + Orthophosphate + gamma-Glutamyltyramine (R10902, EC 6.3.4.24). Catalysed by tyramine---L-glutamate ligase: MSTHT_0225.
6) [5-(Aminomethyl)furan-3-yl]methyl diphosphate + gamma-Glutamyltyramine => (4-{4-[2-(gamma-L-Glutamylamino)ethyl]phenoxymethyl}furan-2-yl)methanamine. [5-(Aminomethyl)furan-3-yl]methyl diphosphate + gamma-Glutamyltyramine <=> (4-{4-[2-(gamma-L-Glutamylamino)ethyl]phenoxymethyl}furan-2-yl)methanamine + Diphosphate (R11040, EC 2.5.1.131). Catalysed by (4-(4-[2-(gamma-L-glutamylamino)ethyl]phenoxymethyl)furan-2-yl)methanamine synthase: MSTHT_0226.

Pyrimidine ribonucleotide biosynthesis, UMP => UDP/UTP,CDP/CTP (module M00052, complete in this genome)
1) UMP <=> UDP. ATP + UMP <=> ADP + UDP (R00158, EC 2.7.4.22). Catalysed by uridylate kinase: MSTHT_2153.
2) UDP <=> UTP. ATP + UDP <=> ADP + UTP (R00156, EC 2.7.4.6). Catalysed by nucleoside-diphosphate kinase: MSTHT_0877.
3) UTP => CTP. ATP + UTP + Ammonia <=> ADP + Orthophosphate + CTP (R00571, EC 6.3.4.2). Catalysed by CTP synthase: MSTHT_0130. Alternatively: ATP + UTP + L-Glutamine + H2O <=> ADP + Orthophosphate + CTP + L-Glutamate (R00573, EC 6.3.4.2). Catalysed by CTP synthase: MSTHT_0130.
4) CTP <=> CDP. ATP + CDP <=> ADP + CTP (R00570, EC 2.7.4.6). Catalysed by nucleoside-diphosphate kinase: MSTHT_0877.

Molybdenum cofactor biosynthesis, GTP => molybdenum cofactor (module M00880, complete in this genome)
1) GTP => (8S)-3',8-Cyclo-7,8-dihydroguanosine 5'-triphosphate. GTP + S-Adenosyl-L-methionine + Reduced acceptor <=> (8S)-3',8-Cyclo-7,8-dihydroguanosine 5'-triphosphate + 5'-Deoxyadenosine + L-Methionine + Acceptor (R09394, EC 4.1.99.22). Catalysed by GTP 3',8-cyclase: MSTHT_0755, MSTHT_1890.
2) (8S)-3',8-Cyclo-7,8-dihydroguanosine 5'-triphosphate => Precursor Z. (8S)-3',8-Cyclo-7,8-dihydroguanosine 5'-triphosphate + H2O <=> Precursor Z + Diphosphate (R11372, EC 4.6.1.17). Catalysed by cyclic pyranopterin monophosphate synthase: MSTHT_2465.
3) Precursor Z => Molybdopterin. Precursor Z + 2 Thiocarboxy-[sulfur-carrier protein] <=> Molybdopterin + 2 Sulfur-carrier protein (R09395, EC 2.8.1.12). Catalysed by molybdopterin synthase catalytic subunit: MSTHT_0170.
4) Molybdopterin => Adenylated molybdopterin. ATP + Molybdopterin <=> Diphosphate + Adenylated molybdopterin (R09726, EC 2.7.7.75). Catalysed by molybdopterin adenylyltransferase: MSTHT_1955.
5) Adenylated molybdopterin => Molybdoenzyme molybdenum cofactor. Adenylated molybdopterin + Molybdate <=> Molybdoenzyme molybdenum cofactor + AMP + H2O (R09735, EC 2.10.1.1). Catalysed by molybdopterin molybdotransferase: MSTHT_1452, MSTHT_1775.

Thiamine biosynthesis, archaea, AIR (+ NAD+) => TMP/TPP (module M00896, complete in this genome)
1) Glycine + NAD+ => ADP-5-ethyl-4-methylthiazole-2-carboxylate. NAD+ + Glycine + Hydrogen sulfide <=> Nicotinamide + ADP-5-ethyl-4-methylthiazole-2-carboxylate + 3 H2O (R12026, EC 2.4.2.59). Catalysed by sulfide-dependent adenosine diphosphate thiazole synthase: MSTHT_0054.
2) ADP-5-ethyl-4-methylthiazole-2-carboxylate => 2-(2-Carboxy-4-methylthiazol-5-yl)ethyl phosphate. Reaction R10711. No gene is listed for this step.
3) New starting compound: Aminoimidazole ribotide => 4-Amino-2-methyl-5-(phosphooxymethyl)pyrimidine. Aminoimidazole ribotide + S-Adenosyl-L-methionine <=> 4-Amino-2-methyl-5-(phosphooxymethyl)pyrimidine + 5'-Deoxyadenosine + L-Methionine + Formate + CO (R03472, EC 4.1.99.17). Catalysed by phosphomethylpyrimidine synthase: MSTHT_0075, MSTHT_1607.
4) 4-Amino-2-methyl-5-(phosphooxymethyl)pyrimidine => 4-Amino-5-hydroxymethyl-2-methylpyrimidine diphosphate. ATP + 4-Amino-2-methyl-5-(phosphooxymethyl)pyrimidine <=> ADP + 4-Amino-5-hydroxymethyl-2-methylpyrimidine diphosphate (R04509, EC 2.7.4.7). Catalysed by hydroxymethylpyrimidine kinase / phosphomethylpyrimidine kinase / thiamine-phosphate diphosphorylase: MSTHT_1098.
5) 4-Amino-5-hydroxymethyl-2-methylpyrimidine diphosphate + 2-(2-Carboxy-4-methylthiazol-5-yl)ethyl phosphate => Thiamin monophosphate. 4-Amino-5-hydroxymethyl-2-methylpyrimidine diphosphate + 2-(2-Carboxy-4-methylthiazol-5-yl)ethyl phosphate <=> Thiamin monophosphate + Diphosphate + CO2 (R10712, EC 2.5.1.3). Catalysed by thiamine-phosphate pyrophosphorylase: MSTHT_0331; hydroxymethylpyrimidine kinase / phosphomethylpyrimidine kinase / thiamine-phosphate diphosphorylase: MSTHT_1098; thiamine-phosphate diphosphorylase: MSTHT_0630.
6) Thiamin monophosphate => Thiamin diphosphate. ATP + Thiamin monophosphate <=> ADP + Thiamin diphosphate (R00617, EC 2.7.4.16). Catalysed by thiamine-monophosphate kinase: MSTHT_1865.

Adenine ribonucleotide biosynthesis, IMP => ADP,ATP (module M00049, complete in this genome)
1) IMP => N6-(1,2-Dicarboxyethyl)-AMP. GTP + IMP + L-Aspartate <=> GDP + Orthophosphate + N6-(1,2-Dicarboxyethyl)-AMP (R01135, EC 6.3.4.4). Catalysed by adenylosuccinate synthase: MSTHT_2261.
2) N6-(1,2-Dicarboxyethyl)-AMP => AMP. N6-(1,2-Dicarboxyethyl)-AMP <=> Fumarate + AMP (R01083, EC 4.3.2.2). Catalysed by adenylosuccinate lyase: MSTHT_1544.
3) AMP => ADP. ATP + AMP <=> 2 ADP (R00127, EC 2.7.4.3). Catalysed by adenylate kinase: MSTHT_1141; adenylate kinase: MSTHT_2391.
4) ADP => ATP. ATP + NDP <=> ADP + Nucleoside triphosphate (R00331, EC 2.7.4.6). Catalysed by nucleoside-diphosphate kinase: MSTHT_0877.

Coenzyme F430 biosynthesis, sirohydrochlorin => coenzyme F430 (module M00836, complete in this genome)
1) Sirohydrochlorin => Nickel-sirohydrochlorin. Sirohydrochlorin + Nickel(2+) <=> Nickel-sirohydrochlorin + 2 H+ (R11626, EC 4.99.1.11). Catalysed by sirohydrochlorin cobalto/nickelchelatase: MSTHT_2448.
2) Nickel-sirohydrochlorin => Nickel-sirohydrochlorin a,c-diamide. Nickel-sirohydrochlorin + 2 ATP + 2 L-Glutamine + 2 H2O <=> Nickel-sirohydrochlorin a,c-diamide + 2 ADP + 2 L-Glutamate + 2 Orthophosphate (R11627, EC 6.3.5.12). Catalysed by Ni-sirohydrochlorin a,c-diamide synthase: MSTHT_2452.
3) Nickel-sirohydrochlorin a,c-diamide => 15,17(3)-Seco-F430-17(3)-acid. ATP + Nickel-sirohydrochlorin a,c-diamide + 3 Reduced acceptor + H2O <=> ADP + Orthophosphate + 15,17(3)-Seco-F430-17(3)-acid + 3 Acceptor (R11628, EC 6.3.3.7). Catalysed by Ni-sirohydrochlorin a,c-diamide reductive cyclase subunit CfbC: MSTHT_2451; Ni-sirohydrochlorin a,c-diamide reductive cyclase subunit CfbD: MSTHT_2450.
4) 15,17(3)-Seco-F430-17(3)-acid => Coenzyme F430. 15,17(3)-Seco-F430-17(3)-acid + ATP <=> Coenzyme F430 + ADP + Orthophosphate (R11629, EC 6.4.1.9). Catalysed by coenzyme F430 synthetase: MSTHT_2449.

Heme biosynthesis, archaea, siroheme => heme (module M00847, complete in this genome)
1) Siroheme => 12,18-Didecarboxysiroheme. Siroheme <=> 12,18-Didecarboxysiroheme + 2 CO2 (R12000, EC 4.1.1.111). Catalysed by siroheme decarboxylase: MSTHT_2088, MSTHT_2089.
2) 12,18-Didecarboxysiroheme <=> Fe-coproporphyrin III (R12001). Catalysed by Fe-coproporphyrin III synthase: MSTHT_2534.
3) Fe-coproporphyrin III => Heme. Fe-coproporphyrin III + 2 S-Adenosyl-L-methionine <=> Heme + 2 CO2 + 2 5'-Deoxyadenosine + 2 L-Methionine (R12002, EC 1.3.98.6). Catalysed by AdoMet-dependent heme synthase: MSTHT_2087.

Cobalamin biosynthesis, anaerobic, uroporphyrinogen III => sirohydrochlorin => cobyrinate a,c-diamide (module M00924, partly present)
1) Uroporphyrinogen III => Precorrin 2. 2 S-Adenosyl-L-methionine + Uroporphyrinogen III <=> 2 S-Adenosyl-L-homocysteine + Precorrin 2 (R03194, EC 2.1.1.107). Catalysed by uroporphyrin-III C-methyltransferase: MSTHT_2536.
2) Precorrin 2 => Sirohydrochlorin. Precorrin 2 + NAD+ <=> Sirohydrochlorin + NADH + H+ (R03947, EC 1.3.1.76). Catalysed by precorrin-2 dehydrogenase: MSTHT_2090.
3) Sirohydrochlorin => Cobalt-sirohydrochlorin. Sirohydrochlorin + Cobalt ion <=> Cobalt-sirohydrochlorin + 2 H+ (R05807, EC 4.99.1.3). Catalysed by sirohydrochlorin cobalto/nickelchelatase: MSTHT_2448.
4) Cobalt-sirohydrochlorin => Cobalt-factor III. Cobalt-sirohydrochlorin + S-Adenosyl-L-methionine <=> Cobalt-factor III + S-Adenosyl-L-homocysteine (R05808, EC 2.1.1.151). Catalysed by precorrin-2/cobalt-factor-2 C20-methyltransferase: MSTHT_1585.
5) Cobalt-factor III => Cobalt-precorrin 4. S-Adenosyl-L-methionine + Cobalt-factor III + Reduced acceptor <=> S-Adenosyl-L-homocysteine + Cobalt-precorrin 4 + Acceptor (R11580, EC 2.1.1.272). Catalysed by precorrin-3B C17-methyltransferase / cobalt-factor III methyltransferase: MSTHT_1581.
6) Cobalt-precorrin 4 => Cobalt-precorrin 5A. Cobalt-precorrin 4 + S-Adenosyl-L-methionine <=> Cobalt-precorrin 5A + S-Adenosyl-L-homocysteine (R05810, EC 2.1.1.271). Catalysed by precorrin-4/cobalt-precorrin-4 C11-methyltransferase: MSTHT_1584.
7) Cobalt-precorrin 5A => Cobalt-precorrin 5B. Cobalt-precorrin 5A + H2O <=> Cobalt-precorrin 5B + Acetaldehyde (R07772, EC 3.7.1.12). Catalysed by cobalt-precorrin 5A hydrolase: MSTHT_1582, MSTHT_1583.
8) Cobalt-precorrin 5B => Cobalt-precorrin 6. Cobalt-precorrin 5B + S-Adenosyl-L-methionine <=> Cobalt-precorrin 6 + S-Adenosyl-L-homocysteine (R07773, EC 2.1.1.195). Catalysed by cobalt-precorrin-5B (C1)-methyltransferase: MSTHT_2057.
9) Cobalt-precorrin 6 => Cobalt-dihydro-precorrin 6. Reaction R05812. No gene is listed for this step.
10) Cobalt-dihydro-precorrin 6 => Cobalt-precorrin 7. Cobalt-dihydro-precorrin 6 + S-Adenosyl-L-methionine <=> Cobalt-precorrin 7 + S-Adenosyl-L-homocysteine + CO2 (R07774, EC 2.1.1.196). Catalysed by cobalt-precorrin-6B (C15)-methyltransferase: MSTHT_1586.
11) Cobalt-precorrin 7 => Cobalt-precorrin 8. Cobalt-precorrin 7 + S-Adenosyl-L-methionine <=> Cobalt-precorrin 8 + S-Adenosyl-L-homocysteine (R07775, EC 2.1.1.289). Catalysed by cobalt-precorrin-7 (C5)-methyltransferase: MSTHT_2056.
12) Cobalt-precorrin 8 <=> Cobyrinate (R05814, EC 5.4.99.60). Catalysed by precorrin-8X/cobalt-precorrin-8 methylmutase: MSTHT_1580.
13) Cobyrinate => Cob(II)yrinate a,c diamide. Cobyrinate + 2 L-Glutamine + 2 ATP + 2 H2O <=> Cob(II)yrinate a,c diamide + 2 L-Glutamate + 2 ADP + 2 Orthophosphate (R05815, EC 6.3.5.11). Catalysed by cobyrinic acid a,c-diamide synthase: MSTHT_1892.

Heme biosynthesis, plants and bacteria, glutamate => heme (module M00121, partly present)
1) L-Glutamate => L-Glutamyl-tRNA(Glu). tRNA(Glu) + L-Glutamate + ATP <=> L-Glutamyl-tRNA(Glu) + Diphosphate + AMP (R05578, EC 6.1.1.17). Catalysed by glutamyl-tRNA synthetase: MSTHT_2099.
2) L-Glutamyl-tRNA(Glu) => (S)-4-Amino-5-oxopentanoate. L-Glutamyl-tRNA(Glu) + NADPH + H+ <=> (S)-4-Amino-5-oxopentanoate + tRNA(Glu) + NADP+ (R04109, EC 1.2.1.70). Catalysed by glutamyl-tRNA reductase: MSTHT_2091.
3) (S)-4-Amino-5-oxopentanoate => 5-Aminolevulinate. 5-Aminolevulinate <=> (S)-4-Amino-5-oxopentanoate (R02272, EC 5.4.3.8). Catalysed by glutamate-1-semialdehyde 2,1-aminomutase: MSTHT_2093.
4) 5-Aminolevulinate => Porphobilinogen. 2 5-Aminolevulinate <=> Porphobilinogen + 2 H2O (R00036, EC 4.2.1.24). Catalysed by porphobilinogen synthase: MSTHT_2092.
5) Porphobilinogen => Hydroxymethylbilane. 4 Porphobilinogen + H2O <=> Hydroxymethylbilane + 4 Ammonia (R00084, EC 2.5.1.61). Catalysed by hydroxymethylbilane synthase: MSTHT_2094.
6) Hydroxymethylbilane => Uroporphyrinogen III. Hydroxymethylbilane <=> Uroporphyrinogen III + H2O (R03165, EC 4.2.1.75). Catalysed by uroporphyrinogen-III synthase: MSTHT_2535.
7) Uroporphyrinogen III => Coproporphyrinogen III. Uroporphyrinogen III <=> Coproporphyrinogen III + 4 CO2 (R03197, EC 4.1.1.37). Catalysed by uroporphyrinogen decarboxylase: MSTHT_1264.
8) Coproporphyrinogen III => Protoporphyrinogen IX. Reaction R03220 or R06895. No gene is listed for this step.
9) Protoporphyrinogen IX => Protoporphyrin. Reaction R03222 or R09489 or R12605. No gene is listed for this step.
10) Protoporphyrin => Heme. Reaction R00310. No gene is listed for this step.

Cobalamin biosynthesis, aerobic, uroporphyrinogen III => precorrin 2 => cobyrinate a,c-diamide (module M00925, partly present)
1) Uroporphyrinogen III => Precorrin 2. Reaction R03194 (MSTHT_2536), as in step 1 of module M00924.
2) Precorrin 2 => Precorrin 3A. S-Adenosyl-L-methionine + Precorrin 2 <=> S-Adenosyl-L-homocysteine + Precorrin 3A + H+ (R03948, EC 2.1.1.130). Catalysed by precorrin-2/cobalt-factor-2 C20-methyltransferase: MSTHT_1585.
3) Precorrin 3A => Precorrin 3B. Reaction R05217. No gene is listed for this step.
4) Precorrin 3B => Precorrin 4. S-Adenosyl-L-methionine + Precorrin 3B <=> S-Adenosyl-L-homocysteine + Precorrin 4 (R05180, EC 2.1.1.131). Catalysed by precorrin-3B C17-methyltransferase / cobalt-factor III methyltransferase: MSTHT_1581.
5) Precorrin 4 => Precorrin 5. S-Adenosyl-L-methionine + Precorrin 4 <=> S-Adenosyl-L-homocysteine + Precorrin 5 (R05181, EC 2.1.1.133). Catalysed by precorrin-4/cobalt-precorrin-4 C11-methyltransferase: MSTHT_1584.
6) Precorrin 5 => Precorrin 6X. Reaction R05219. No gene is listed for this step.
7) Precorrin 6X => Precorrin 6Y. Reaction R05150. No gene is listed for this step.
8) Precorrin 6Y => Precorrin 8X. Reaction R05149. No gene is listed for this step.
9) Precorrin 8X <=> Hydrogenobyrinate (R05177, EC 5.4.99.61). Catalysed by precorrin-8X/cobalt-precorrin-8 methylmutase: MSTHT_1580.
10) Hydrogenobyrinate => Hydrogenobyrinate a,c diamide. Hydrogenobyrinate + 2 L-Glutamine + 2 ATP + 2 H2O <=> Hydrogenobyrinate a,c diamide + 2 Orthophosphate + 2 L-Glutamate + 2 ADP (R05224, EC 6.3.5.9). Catalysed by cobyrinic acid a,c-diamide synthase: MSTHT_1892.
11) Hydrogenobyrinate a,c diamide => Cob(II)yrinate a,c diamide. Hydrogenobyrinate a,c diamide + Cobalt ion + ATP + H2O <=> Cob(II)yrinate a,c diamide + Orthophosphate + ADP + H+ (R05227, EC 6.6.1.2). Catalysed by cobaltochelatase CobN: MSTHT_1253, MSTHT_2161.

NAD biosynthesis, aspartate => quinolinate => NAD (module M00115, partly present)
1) L-Aspartate => Iminoaspartate. L-Aspartate + NAD+ <=> Iminoaspartate + NADH + H+ (R07410, EC 1.4.1.21). Catalysed by aspartate dehydrogenase: MSTHT_1334. Alternatively: L-Aspartate + NADP+ <=> Iminoaspartate + NADPH + H+ (R07407, EC 1.4.1.21). Catalysed by aspartate dehydrogenase: MSTHT_1334.
2) Iminoaspartate => Quinolinate. Quinolinate + 2 H2O + Orthophosphate <=> Iminoaspartate + Glycerone phosphate (R04292, EC 2.5.1.72). Catalysed by quinolinate synthase: MSTHT_0343, MSTHT_1333.
3) Quinolinate => Nicotinate D-ribonucleotide. Nicotinate D-ribonucleotide + Diphosphate + CO2 <=> Quinolinate + 5-Phospho-alpha-D-ribose 1-diphosphate (R03348, EC 2.4.2.19). Catalysed by nicotinate-nucleotide pyrophosphorylase (carboxylating): MSTHT_1335.
4) Nicotinate D-ribonucleotide => Deamino-NAD+. Reaction R03005. No gene is listed for this step.
5) Deamino-NAD+ => NAD+. ATP + Deamino-NAD+ + Ammonia <=> AMP + Diphosphate + NAD+ (R00189, EC 6.3.1.5). Catalysed by NAD+ synthase: MSTHT_1078, MSTHT_1196, MSTHT_2403.

Riboflavin biosynthesis, fungi, GTP => riboflavin/FMN/FAD (module M00911, partly present)
1) GTP => 2,5-Diamino-6-(5-phospho-D-ribosylamino)pyrimidin-4(3H)-one. Reaction R00425. No gene is listed for this step.
2) 2,5-Diamino-6-(5-phospho-D-ribosylamino)pyrimidin-4(3H)-one => 2,5-Diamino-6-(5-phospho-D-ribitylamino)pyrimidin-4(3H)-one. 2,5-Diamino-6-(5-phospho-D-ribosylamino)pyrimidin-4(3H)-one + NADH + H+ <=> 2,5-Diamino-6-(5-phospho-D-ribitylamino)pyrimidin-4(3H)-one + NAD+ (R09375, EC 1.1.1.302). Catalysed by 2,5-diamino-6-(ribosylamino)-4(3H)-pyrimidinone 5'-phosphate reductase: MSTHT_1446, MSTHT_1760. Alternatively: 2,5-Diamino-6-(5-phospho-D-ribosylamino)pyrimidin-4(3H)-one + NADPH + H+ <=> 2,5-Diamino-6-(5-phospho-D-ribitylamino)pyrimidin-4(3H)-one + NADP+ (R09376, EC 1.1.1.302). Catalysed by 2,5-diamino-6-(ribosylamino)-4(3H)-pyrimidinone 5'-phosphate reductase: MSTHT_1446, MSTHT_1760.
3) 2,5-Diamino-6-(5-phospho-D-ribitylamino)pyrimidin-4(3H)-one => 5-Amino-6-(5'-phospho-D-ribitylamino)uracil. Reaction R09377. No gene is listed for this step.
4) 5-Amino-6-(5'-phospho-D-ribitylamino)uracil => 5-Amino-6-(1-D-ribitylamino)uracil. Reaction R07280. No gene is listed for this step.
5) New starting compound: D-Ribulose 5-phosphate => L-3,4-Dihydroxybutan-2-one 4-phosphate. D-Ribulose 5-phosphate <=> L-3,4-Dihydroxybutan-2-one 4-phosphate + Formate (R07281, EC 4.1.99.12). Catalysed by 3,4-dihydroxy 2-butanone 4-phosphate synthase: MSTHT_2082.
6) 5-Amino-6-(1-D-ribitylamino)uracil + L-3,4-Dihydroxybutan-2-one 4-phosphate => 6,7-Dimethyl-8-(D-ribityl)lumazine. 5-Amino-6-(1-D-ribitylamino)uracil + L-3,4-Dihydroxybutan-2-one 4-phosphate <=> 6,7-Dimethyl-8-(D-ribityl)lumazine + 2 H2O + Orthophosphate (R04457, EC 2.5.1.78). Catalysed by 6,7-dimethyl-8-ribityllumazine synthase: MSTHT_0026.
7) 6,7-Dimethyl-8-(D-ribityl)lumazine => Riboflavin. 2 6,7-Dimethyl-8-(D-ribityl)lumazine <=> Riboflavin + 5-Amino-6-(1-D-ribitylamino)uracil (R00066, EC 2.5.1.9). Catalysed by riboflavin synthase: MSTHT_0025.
8) Riboflavin => FMN. Reaction R00549. No gene is listed for this step.
9) FMN => FAD. Reaction R00161. No gene is listed for this step.

Coenzyme A biosynthesis, archaea, 2-oxoisovalerate => 4-phosphopantoate => CoA (module M00914, partly present)
1) 3-Methyl-2-oxobutanoic acid => 2-Dehydropantoate. Reaction R01226. No gene is listed for this step.
2) 2-Dehydropantoate => (R)-Pantoate. Reaction R02472. No gene is listed for this step.
3) (R)-Pantoate => (R)-4-Phosphopantoate. ATP + (R)-Pantoate <=> ADP + (R)-4-Phosphopantoate (R09378, EC 2.7.1.169). Catalysed by pantoate kinase: MSTHT_0988.
4) (R)-4-Phosphopantoate => D-4'-Phosphopantothenate. ATP + (R)-4-Phosphopantoate + beta-Alanine <=> AMP + Diphosphate + D-4'-Phosphopantothenate (R09379, EC 6.3.2.36). Catalysed by 4-phosphopantoate---beta-alanine ligase: MSTHT_0989.
5) D-4'-Phosphopantothenate => (R)-4'-Phosphopantothenoyl-L-cysteine. CTP + D-4'-Phosphopantothenate + L-Cysteine <=> CMP + Diphosphate + (R)-4'-Phosphopantothenoyl-L-cysteine (R04231, EC 6.3.2.5). Catalysed by phosphopantothenoylcysteine decarboxylase / phosphopantothenate---cysteine ligase: MSTHT_0987.
6) (R)-4'-Phosphopantothenoyl-L-cysteine => Pantetheine 4'-phosphate. (R)-4'-Phosphopantothenoyl-L-cysteine <=> Pantetheine 4'-phosphate + CO2 (R03269, EC 4.1.1.36). Catalysed by phosphopantothenoylcysteine decarboxylase / phosphopantothenate---cysteine ligase: MSTHT_0987.
7) Pantetheine 4'-phosphate => Dephospho-CoA. ATP + Pantetheine 4'-phosphate <=> Diphosphate + Dephospho-CoA (R03035, EC 2.7.7.3). Catalysed by pantetheine-phosphate adenylyltransferase: MSTHT_1070.
8) Dephospho-CoA => CoA. GTP + Dephospho-CoA <=> GDP + CoA (R12608, EC 2.7.1.237). Catalysed by GTP-dependent dephospho-CoA kinase: MSTHT_2418.

C1-unit interconversion, prokaryotes (module M00140, partly present)
1) Tetrahydrofolate => 5,10-Methylenetetrahydrofolate. 5,10-Methylenetetrahydrofolate + Glycine + H2O <=> Tetrahydrofolate + L-Serine (R00945, EC 2.1.2.1). Catalysed by glycine hydroxymethyltransferase: MSTHT_1082.
2) 5,10-Methylenetetrahydrofolate <=> 5,10-Methenyltetrahydrofolate. 5,10-Methylenetetrahydrofolate + NADP+ <=> 5,10-Methenyltetrahydrofolate + NADPH (R01220, EC 1.5.1.5). Catalysed by methylenetetrahydrofolate dehydrogenase (NADP+) / methenyltetrahydrofolate cyclohydrolase: MSTHT_1083.
3) 5,10-Methenyltetrahydrofolate <=> 10-Formyltetrahydrofolate. 5,10-Methenyltetrahydrofolate + H2O <=> 10-Formyltetrahydrofolate + H+ (R01655, EC 3.5.4.9). Catalysed by methylenetetrahydrofolate dehydrogenase (NADP+) / methenyltetrahydrofolate cyclohydrolase: MSTHT_1083.
4) 10-Formyltetrahydrofolate => Tetrahydrofolate. Reaction R00943. No gene is listed for this step.

Further reactions
  3-Ketoglutaryl-[acp] methyl ester => 3-Hydroxyglutaryl-[acp] methyl ester. 3-Ketoglutaryl-[acp] methyl ester + NADPH + H+ <=> 3-Hydroxyglutaryl-[acp] methyl ester + NADP+ (R10116, EC 1.1.1.100). Catalysed by 3-oxoacyl-[acyl-carrier protein] reductase: MSTHT_0258.
  3-Ketopimeloyl-[acp] methyl ester => 3-Hydroxypimeloyl-[acp] methyl ester. 3-Ketopimeloyl-[acp] methyl ester + NADPH + H+ <=> 3-Hydroxypimeloyl-[acp] methyl ester + NADP+ (R10120, EC 1.1.1.100). Catalysed by 3-oxoacyl-[acyl-carrier protein] reductase: MSTHT_0258.
  Adenylyl-[sulfur-carrier protein] => Thiocarboxy-[sulfur-carrier protein]. [Enzyme]-S-sulfanylcysteine + Adenylyl-[sulfur-carrier protein] + Reduced acceptor <=> AMP + Thiocarboxy-[sulfur-carrier protein] + [Enzyme]-cysteine + Acceptor (R07461, EC 2.8.1.4). Catalysed by tRNA uracil 4-sulfurtransferase: MSTHT_0941.
  4-Hydroxy-3-polyprenylbenzoate => 2-Polyprenylphenol. 2-Polyprenylphenol + CO2 <=> 4-Hydroxy-3-polyprenylbenzoate (R04985, EC 4.1.1.98). Catalysed by flavin prenyltransferase: MSTHT_1407.
  Adenosyl cobyrinate a,c diamide => Adenosyl cobyrinate hexaamide. Adenosyl cobyrinate a,c diamide + 4 L-Glutamine + 4 ATP + 4 H2O <=> Adenosyl cobyrinate hexaamide + 4 L-Glutamate + 4 Orthophosphate + 4 ADP (R05225, EC 6.3.5.10). Catalysed by adenosylcobyric acid synthase: MSTHT_0149.
  Adenosyl cobyrinate hexaamide => Adenosyl cobinamide. ATP + Adenosyl cobyrinate hexaamide + (R)-1-Aminopropan-2-ol <=> ADP + Orthophosphate + Adenosyl cobinamide (R07302, EC 6.3.1.10). Catalysed by adenosylcobinamide-phosphate synthase: MSTHT_1353.
  Adenosyl cobyrinate hexaamide => Adenosyl cobinamide phosphate. Adenosyl cobyrinate hexaamide + D-1-Aminopropan-2-ol O-phosphate + ATP <=> Adenosyl cobinamide phosphate + ADP + Orthophosphate (R06529, EC 6.3.1.10). Catalysed by adenosylcobinamide-phosphate synthase: MSTHT_1353.
  Adenosine-GDP-cobinamide + alpha-Ribazole => Cobamide coenzyme. Cobamide coenzyme + GMP <=> Adenosine-GDP-cobinamide + alpha-Ribazole (R05223, EC 2.7.8.26). Catalysed by adenosylcobinamide-GDP ribazoletransferase: MSTHT_1355.
  L-Formylkynurenine => L-Kynurenine. L-Formylkynurenine + H2O <=> Formate + L-Kynurenine (R01959, EC 3.5.1.9). Catalysed by arylformamidase: MSTHT_2379.
  D-Mannose 1-phosphate => GDP-mannose. GTP + D-Mannose 1-phosphate <=> Diphosphate + GDP-mannose (R00885, EC 2.7.7.13). Catalysed by mannose-1-phosphate guanylyltransferase: MSTHT_2511.
  6-(Hydroxymethyl)-7,8-dihydropterin => Dihydropteroate. 6-(Hydroxymethyl)-7,8-dihydropterin + 4-Aminobenzoate <=> Dihydropteroate + H2O (R03066, EC 2.5.1.15). Catalysed by dihydropteroate synthase: MSTHT_1084.
  6-Hydroxymethyl-7,8-dihydropterin diphosphate => Dihydropteroate. 6-Hydroxymethyl-7,8-dihydropterin diphosphate + 4-Aminobenzoate <=> Diphosphate + Dihydropteroate (R03067, EC 2.5.1.15). Catalysed by dihydropteroate synthase: MSTHT_1084.
  D-Glucose 1-phosphate => UDP-glucose. UTP + D-Glucose 1-phosphate <=> Diphosphate + UDP-glucose (R00289, EC 2.7.7.9). Catalysed by UTP--glucose-1-phosphate uridylyltransferase: MSTHT_1699.
  UDP-glucose => UDP-glucuronate. UDP-glucose + H2O + 2 NAD+ <=> UDP-glucuronate + 2 NADH + 2 H+ (R00286, EC 1.1.1.22). Catalysed by UDPglucose 6-dehydrogenase: MSTHT_1700.
  L-Valine <=> 3-Methyl-2-oxobutanoic acid. L-Valine + 2-Oxoglutarate <=> 3-Methyl-2-oxobutanoic acid + L-Glutamate (R01214, EC 2.6.1.42). Catalysed by branched-chain amino acid aminotransferase: MSTHT_1624.
  L-Aspartate => beta-Alanine. L-Aspartate <=> beta-Alanine + CO2 (R00489, EC 4.1.1.11). Catalysed by tyrosine decarboxylase / aspartate 1-decarboxylase: MSTHT_1822.
  D-Ribose 5-phosphate + D-Glyceraldehyde 3-phosphate + L-Glutamine => Pyridoxal phosphate. D-Ribose 5-phosphate + D-Glyceraldehyde 3-phosphate + L-Glutamine <=> Pyridoxal phosphate + L-Glutamate + 3 H2O + Orthophosphate (R10089, EC 4.3.3.6). Catalysed by pyridoxal 5'-phosphate synthase pdxS subunit: MSTHT_0882; pyridoxal 5'-phosphate synthase pdxT subunit: MSTHT_0881.
  2,3-Dimethyl-5-phytylquinol <=> gamma-Tocopherol (R07502, EC 5.5.1.24). Catalysed by tocopherol cyclase: MSTHT_0418.
  2-Methyl-6-phytylquinol <=> delta-Tocopherol (R07503, EC 5.5.1.24). Catalysed by tocopherol cyclase: MSTHT_0418.
  Phylloquinone => Phylloquinol. Phylloquinone + NADH + H+ <=> Phylloquinol + NAD+ (R03816, EC 1.6.5.2). Catalysed by NAD(P)H dehydrogenase (quinone): MSTHT_1999; NAD(P)H dehydrogenase (quinone): MSTHT_2482.
  7,8-Dihydroneopterin 3'-triphosphate => 6-Pyruvoyltetrahydropterin. 7,8-Dihydroneopterin 3'-triphosphate <=> 6-Pyruvoyltetrahydropterin + Triphosphate (R04286, EC 4.2.3.12). Catalysed by 6-pyruvoyltetrahydropterin/6-carboxytetrahydropterin synthase: MSTHT_2293.
  4-Methyl-5-(2-phosphooxyethyl)thiazole + 4-Amino-5-hydroxymethyl-2-methylpyrimidine diphosphate => Thiamin monophosphate. 4-Amino-5-hydroxymethyl-2-methylpyrimidine diphosphate + 4-Methyl-5-(2-phosphooxyethyl)thiazole <=> Diphosphate + Thiamin monophosphate (R03223, EC 2.5.1.3). Catalysed by thiamine-phosphate pyrophosphorylase: MSTHT_0331; hydroxymethylpyrimidine kinase / phosphomethylpyrimidine kinase / thiamine-phosphate diphosphorylase: MSTHT_1098; thiamine-phosphate diphosphorylase: MSTHT_0630.
  Menaquinone => Menaquinol. Menaquinone + H+ + NADH <=> Menaquinol + NAD+ (R02964, EC 1.6.5.2). Catalysed by NAD(P)H dehydrogenase (quinone): MSTHT_1999; NAD(P)H dehydrogenase (quinone): MSTHT_2482.
  NAD+ => NADP+. ATP + NAD+ <=> ADP + NADP+ (R00104, EC 2.7.1.23). Catalysed by NAD+ kinase: MSTHT_0431.
  6-Hydroxymethyl-7,8-dihydropterin diphosphate => N-[(7,8-Dihydropterin-6-yl)methyl]-4-(beta-D-ribofuranosyl)aniline 5'-phosphate. 6-Hydroxymethyl-7,8-dihydropterin diphosphate + 4-(beta-D-Ribofuranosyl)aniline 5'-phosphate <=> N-[(7,8-Dihydropterin-6-yl)methyl]-4-(beta-D-ribofuranosyl)aniline 5'-phosphate + Diphosphate (R10339, EC 2.5.1.105). Catalysed by 7,8-dihydropterin-6-yl-methyl-4-(beta-D-ribofuranosyl)aminobenzene 5'-phosphate synthase: MSTHT_1738.
  4-Amino-5-hydroxymethyl-2-methylpyrimidine => 4-Amino-2-methyl-5-(phosphooxymethyl)pyrimidine. ATP + 4-Amino-5-hydroxymethyl-2-methylpyrimidine <=> ADP + 4-Amino-2-methyl-5-(phosphooxymethyl)pyrimidine (R03471, EC 2.7.1.49). Catalysed by hydroxymethylpyrimidine kinase / phosphomethylpyrimidine kinase / thiamine-phosphate diphosphorylase: MSTHT_1098.
  5-(2-Hydroxyethyl)-4-methylthiazole => 4-Methyl-5-(2-phosphooxyethyl)thiazole. ATP + 5-(2-Hydroxyethyl)-4-methylthiazole <=> ADP + 4-Methyl-5-(2-phosphooxyethyl)thiazole (R04448, EC 2.7.1.50). Catalysed by hydroxyethylthiazole kinase: MSTHT_0330.
  L-Methionine => S-Adenosyl-L-methionine. Orthophosphate + Diphosphate + S-Adenosyl-L-methionine <=> ATP + L-Methionine + H2O (R00177, EC 2.5.1.6). Catalysed by S-adenosylmethionine synthetase: MSTHT_1330, MSTHT_1995.
  Nicotinate => Nicotinate D-ribonucleotide. Nicotinate D-ribonucleotide + Diphosphate + ADP + Orthophosphate <=> Nicotinate + 5-Phospho-alpha-D-ribose 1-diphosphate + ATP + H2O + H+ (R01724, EC 6.3.4.21). Catalysed by nicotinate phosphoribosyltransferase: MSTHT_0590.
  5,6,7,8-Tetrahydromethanopterin => Tetrahydrosarcinapterin. ATP + 5,6,7,8-Tetrahydromethanopterin + L-Glutamate <=> ADP + Orthophosphate + Tetrahydrosarcinapterin (R09594, EC 6.3.2.33). Catalysed by tetrahydromethanopterin:alpha-L-glutamate ligase: MSTHT_0138.
  L-Cysteine => [Enzyme]-S-sulfanylcysteine. [Enzyme]-cysteine + L-Cysteine <=> [Enzyme]-S-sulfanylcysteine + L-Alanine (R07460, EC 2.8.1.7). Catalysed by cysteine desulfurase: MSTHT_0140, MSTHT_0341, MSTHT_1294.
  7,8-Dihydromethanopterin => 5,6,7,8-Tetrahydromethanopterin. 5,6,7,8-Tetrahydromethanopterin + Acceptor <=> 7,8-Dihydromethanopterin + Reduced acceptor (R10802, EC 1.5.99.15). Catalysed by dihydromethanopterin reductase (acceptor): MSTHT_2252.

Modules complete in this genome
  Adenine ribonucleotide biosynthesis, IMP => ADP,ATP (M00049)
  De novo pyrimidine biosynthesis, glutamine (+ PRPP) => UMP (M00051)
  Pyrimidine ribonucleotide biosynthesis, UMP => UDP/UTP,CDP/CTP (M00052)
  F420 biosynthesis, archaea (M00378)
  2-Oxocarboxylic acid chain extension, 2-oxoglutarate => 2-oxoadipate => 2-oxopimelate => 2-oxosuberate (M00608)
  Heme biosynthesis, archaea, siroheme => heme (M00847)
  Coenzyme F430 biosynthesis, sirohydrochlorin => coenzyme F430 (M00836)
  Molybdenum cofactor biosynthesis, GTP => molybdenum cofactor (M00880)
  Pyridoxal phosphate biosynthesis, R5P + glyceraldehyde-3P + glutamine => pyridoxal-P (M00916)
  Methanofuran biosynthesis (M00935)
  Thiamine biosynthesis, archaea, AIR (+ NAD+) => TMP/TPP (M00896)
